Organism: Bos taurus
Category: Metabolic
Propagated by homology from PW034295

Description
A triglyceride (TG, triacylglycerol, TAG, or triacylglyceride) is an ester derived from glycerol and three fatty acids. Triglycerides are the main constituents of body fat in humans and other animals, as well as vegetable fat. They are also present in the blood to enable the bidirectional transference of adipose fat and blood glucose from the liver, and are a major component of human skin oils (Wikipedia). De novo biosynthesis of triglycerides is also known as the phosphatidic acid pathway, and it is mainly associated with the liver and adipose tissue. All membrane-localized enzymes are coloured dark green in the image. First, dihydroxyacetone phosphate (or glycerone phosphate) from glycolysis is used by the cytosolic enzyme glycerol-3-phosphate dehydrogenase [NAD(+)] to synthesize sn-glycerol 3-phosphate. Second, the mitochondrial outer membrane enzyme glycerol-3-phosphate acyltransferase esterifies an acyl-group to the sn-1 position of sn-glycerol 3-phosphate to form 1-acyl-sn-glycerol 3-phosphate (lysophosphatidic acid or LPA). The next three steps are localized to the endoplasmic reticulum membrane. The enzyme 1-acyl-sn-glycerol-3-phosphate acyltransferase converts LPA into phosphatidic acid (1,2-diacyl-sn-glycerol 3-phosphate) by esterifying an acyl-group to the sn-2 position of the glycerol backbone. Next, magnesium-dependent phosphatidate phosphatase catalyzes the conversion of phosphatidic acid into diacylglycerol. Last, the enzyme diacylglycerol O-acyltransferase synthesizes triacylglycerol from diacylglycerol and a fatty acyl-CoA.

Reactions
1. NADH + Dihydroxyacetone phosphate + Hydrogen Ion => NAD + Glycerol 3-phosphate; enzyme: Glycerol-3-phosphate dehydrogenase [NAD(+)], cytoplasmic (GPD1)
2. Glycerol 3-phosphate + Stearidonoyl-CoA => Coenzyme A + LPA(18:4(6Z,9Z,12Z,15Z)/0:0); enzyme: Dihydroxyacetone phosphate acyltransferase (GNPAT)
3. Transport: LPA(18:4(6Z,9Z,12Z,15Z)/0:0) [Mitochondrial Outer Membrane] => LPA(18:4(6Z,9Z,12Z,15Z)/0:0) [Endoplasmic Reticulum Membrane]
4. LPA(18:4(6Z,9Z,12Z,15Z)/0:0) + Eicosadienoyl-CoA => Coenzyme A + PA(18:4(6Z,9Z,12Z,15Z)/20:2(11Z,14Z)); enzyme: 1-acyl-sn-glycerol-3-phosphate acyltransferase alpha (AGPAT1)
5. Water + PA(18:4(6Z,9Z,12Z,15Z)/20:2(11Z,14Z)) => DG(18:4(6Z,9Z,12Z,15Z)/20:2(11Z,14Z)/0:0) + Phosphate; enzyme: Lipin 1 (LPIN1)
6. Eicosapentaenoyl-CoA + DG(18:4(6Z,9Z,12Z,15Z)/20:2(11Z,14Z)/0:0) => Coenzyme A + TG(18:4(6Z,9Z,12Z,15Z)/20:2(11Z,14Z)/20:5(5Z,8Z,11Z,14Z,17Z)); enzyme: Diacylglycerol O-acyltransferase 1 (DGAT1)

Linked pathways
Glycolysis via Dihydroxyacetone phosphate

Proteins
Glycerol-3-phosphate dehydrogenase [NAD(+)], cytoplasmic (GPD1, Q5EA88); Dihydroxyacetone phosphate acyltransferase (GNPAT, A4IF87); Lipin 1 (LPIN1, E1BPE8); Diacylglycerol O-acyltransferase 1 (DGAT1, Q8MK44); 1-acyl-sn-glycerol-3-phosphate acyltransferase alpha (AGPAT1, Q95JH2)

Metabolites
Coenzyme A; DG(18:4(6Z,9Z,12Z,15Z)/20:2(11Z,14Z)/0:0); Dihydroxyacetone phosphate; Eicosadienoyl-CoA; Eicosapentaenoyl-CoA; Glycerol 3-phosphate; Hydrogen Ion; LPA(18:4(6Z,9Z,12Z,15Z)/0:0); NAD; NADH; PA(18:4(6Z,9Z,12Z,15Z)/20:2(11Z,14Z)); Phosphate; Stearidonoyl-CoA; TG(18:4(6Z,9Z,12Z,15Z)/20:2(11Z,14Z)/20:5(5Z,8Z,11Z,14Z,17Z)); Water

References
PMID 8944226

Pathway: De Novo Triacylglycerol Biosynthesis TG(18:4(6Z,9Z,12Z,15Z)/20:2(11Z,14Z)/20:5(5Z,8Z,11Z,14Z,17Z)) (SMP0076067, PW077083)